Glycerophospholipid metabolism in Lactobacillus apis
Subsystem of Lactobacillus apis strain R-53131 (Tjmoutinho/Lactobacillus), a genome-scale metabolic model of Lactobacillus apis. It holds 9 reactions and 7 genes.
The model file names no subsystems; reactions are grouped by the subsystem or pathway that their identifiers have in BiGG, VMH, KEGG or MetaCyc, so a group may be only a fragment of its pathway.

reaction | equation | compartment | EC | gene rule | PMID
rxn00758_c: sn-Glycero-3-phosphocholine glycerophosphohydrolase | H2O + Glycerophosphocholine → H+ + Glycerol-3-phosphate + Choline | cytosol | 3.1.4.2, 3.1.4.46 | 303541_._4_._peg_._1570 | -
rxn00614_c: sn-Glycerol-3-phosphate:oxygen 2-oxidoreductase | O2 + Glycerol-3-phosphate → H2O2 + Glycerone-phosphate | cytosol | 1.1.3.21 | 303541_._4_._peg_._512 | -
rxn00612_c: sn-Glycerol-3-phosphate:NADP+ 2-oxidoreductase | NADP + Glycerol-3-phosphate ⇌ NADPH + H+ + Glycerone-phosphate | cytosol | 1.1.1.94 | 303541_._4_._peg_._587 or 303541_._4_._peg_._587 | -
rxn00611_c: sn-Glycerol-3-phosphate:NAD+ 2-oxidoreductase | NAD + Glycerol-3-phosphate ⇌ NADH + H+ + Glycerone-phosphate | cytosol | 1.1.1.8, 1.1.1.94 | 303541_._4_._peg_._587 or 303541_._4_._peg_._587 | -
rxn00621_c: CTP:sn-glycerol-3-phosphate cytidylyltransferase | CTP + Glycerol-3-phosphate ⇌ PPi + CDPglycerol | cytosol | 2.7.7.39 | 303541_._4_._peg_._1550 | -
rxn00751_c: ATP:choline phosphotransferase | ATP + Choline ⇌ ADP + H+ + Phosphocholine | cytosol | 2.7.1.32 | 303541_._4_._peg_._309 | -
rxn01479_c: CTP:ethanolamine-phosphate cytidylyltransferase | CTP + Phosphoethanolamine ⇌ PPi + CDPethanolamine | cytosol | 2.7.7.14 | 303541_._4_._peg_._69 | -
rxn01073_c: sn-Glycero-3-phosphoethanolamine glycerophosphohydrolase | H2O + Glycerophosphoethanolamine → H+ + Glycerol-3-phosphate + Aminoethanol | cytosol | 3.1.4.2, 3.1.4.46 | 303541_._4_._peg_._1570 | -
rxn00539_c: ethanolamine ammonia-lyase (acetaldehyde-forming) | Aminoethanol → NH3 + Acetaldehyde | cytosol | 4.3.1.7 | 303541_._4_._peg_._1358 | -